Hyphomicrobium-nitrativorans (paromita98/RECONSTRUCTION-OF-GENOME-SCALE-METABOLIC-MODEL): pyrimidine deoxyribonucleotides dephosphorylation
Organism: Hyphomicrobium nitrativorans
15 reactions and 1 gene.

reaction | equation | compartment | EC | gene rule | PMID
NAD+ phosphohydrolase | H2O + NAD → 2 H+ + AMP + Nicotinamide ribonucleotide | cytosol | 3.6.1.9, 3.6.1.19 | NC_022997_1_66324_65731 | -
FAD nucleotidohydrolase | H2O + FAD → 2 H+ + AMP + FMN | cytosol | 3.6.1.9, 3.6.1.19 | NC_022997_1_66324_65731 | -
UDP-glucose glucophosphohydrolase | H2O + UDP-glucose → 2 H+ + UMP + Glucose-1-phosphate | cytosol | 3.6.1.9, 3.6.1.19 | NC_022997_1_66324_65731 | -
GTP diphosphohydrolase (diphosphate-forming) | H2O + GTP → 2 H+ + PPi + GMP | cytosol | 3.6.1.9, 3.6.1.19 | NC_022997_1_66324_65731 | -
3'-phosphoadenylyl-sulfate sulfohydrolase | H2O + 3-phosphoadenylylsulfate → 2 H+ + Adenosine 3-5-bisphosphate + Sulfate | cytosol | 3.6.1.9, 3.6.1.19 | NC_022997_1_66324_65731 | -
Uridine triphosphate pyrophosphohydrolase | H2O + UTP → 2 H+ + PPi + UMP | cytosol | 3.6.1.9, 3.6.1.19 | NC_022997_1_66324_65731 | -
Inosine 5'-triphosphate pyrophosphohydrolase | H2O + ITP → 2 H+ + PPi + IMP | cytosol | 3.6.1.9, 3.6.1.19 | NC_022997_1_66324_65731 | -
2'-Deoxyguanosine 5'-triphosphate diphosphohydrolase | H2O + dGTP → 2 H+ + PPi + dGMP | cytosol | 3.6.1.9, 3.6.1.19 | NC_022997_1_66324_65731 | -
dUTP nucleotidohydrolase | H2O + dUTP → 2 H+ + PPi + dUMP | cytosol | 3.6.1.9, 3.6.1.19 | NC_022997_1_66324_65731 | -
XTP pyrophosphohydrolase | H2O + XTP → 2 H+ + PPi + XMP | cytosol | 3.6.1.9, 3.6.1.19 | NC_022997_1_66324_65731 | -
Deamino-NAD+ nucleotidohydrolase | H2O + Deamido-NAD → 2 H+ + AMP + Nicotinate ribonucleotide | cytosol | 3.6.1.9, 3.6.1.19 | NC_022997_1_66324_65731 | -
Dephospho-CoA nucleotidohydrolase | H2O + Dephospho-CoA → 2 H+ + AMP + Phosphopantetheine | cytosol | 3.6.1.9, 3.6.1.19 | NC_022997_1_66324_65731 | -
2'-Deoxyinosine-5'-triphosphate pyrophosphohydrolase | H2O + dITP → 2 H+ + PPi + dIMP | cytosol | 3.6.1.9, 3.6.1.19 | NC_022997_1_66324_65731 | -
Dinucleotide nucleotidohydrolase | H2O + Dinucleotide → 2 Mononucleotide | cytosol | 3.6.1.9, 3.6.1.19 | NC_022997_1_66324_65731 | -
inosine triphosphate pyrophosphatase | H2O + 6-Thioinosine-5'-triphosphate → H+ + PPi + 6-Thioinosine 5'-monophosphate | cytosol | 3.6.1.9, 3.6.1.19 | NC_022997_1_66324_65731 | -